Mada85 (Talon-Jost/SynCom): trehalose degradation I (low osmolarity)
Organism: an organism or community that the file does not name
5 reactions and 6 genes.

1. alpha,alpha-Trehalose-6-phosphate phosphoglucohydrolase (rxn00606_c0), EC 3.2.1.93
   H2O + Trehalose 6-phosphate → D-Glucose + D-glucose-6-phosphate  (cytosol)
   Genes: gnl_DSMZ_unitig_0_quiver_consensus_1556976_1558484 or gnl_DSMZ_unitig_0_quiver_consensus_2179670_2181211
   KEGG R00837, R06113; MetaNetX MNXR104925

2. ATP:D-glucose 6-phosphotransferase (rxn00216_c0), EC 2.7.1.1, 2.7.1.2
   D-Glucose + ATP → H+ + ADP + D-glucose-6-phosphate  (cytosol)
   Genes: gnl_DSMZ_unitig_0_quiver_consensus_1389024_1389956 or gnl_DSMZ_unitig_0_quiver_consensus_1389965_1390927 or gnl_DSMZ_unitig_0_quiver_consensus_1551657_1550896 or gnl_DSMZ_unitig_0_quiver_consensus_1924343_1925011
   KEGG R00299; MetaNetX MNXR100612

3. R06113 (rxn15074_c0), EC 3.2.1.93
   H2O + Trehalose 6-phosphate → beta-D-Glucose + beta-D-Glucose 6-phosphate  (cytosol)
   Genes: gnl_DSMZ_unitig_0_quiver_consensus_1556976_1558484 or gnl_DSMZ_unitig_0_quiver_consensus_2179670_2181211

4. ATP:beta-D-glucose 6-phosphotransferase (rxn01169_c0), EC 2.7.1.1, 2.7.1.2
   beta-D-Glucose + ATP → H+ + ADP + beta-D-Glucose 6-phosphate  (cytosol)
   Genes: gnl_DSMZ_unitig_0_quiver_consensus_1389024_1389956 or gnl_DSMZ_unitig_0_quiver_consensus_1389965_1390927 or gnl_DSMZ_unitig_0_quiver_consensus_1551657_1550896 or gnl_DSMZ_unitig_0_quiver_consensus_1924343_1925011
   KEGG R01600; MetaNetX MNXR107081

5. ATP:alpha-D-glucose 6-phosphotransferase (rxn15249_c0), EC 2.7.1.1, 2.7.1.2
   ATP + ALPHA-D-GLUCOSE → H+ + ADP + 6-O-phosphonato-alpha-D-glucopyranose  (cytosol)
   Genes: gnl_DSMZ_unitig_0_quiver_consensus_1389024_1389956 or gnl_DSMZ_unitig_0_quiver_consensus_1389965_1390927 or gnl_DSMZ_unitig_0_quiver_consensus_1551657_1550896 or gnl_DSMZ_unitig_0_quiver_consensus_1924343_1925011

Genes: gnl_DSMZ_unitig_0_quiver_consensus_1389024_1389956, gnl_DSMZ_unitig_0_quiver_consensus_1389965_1390927, gnl_DSMZ_unitig_0_quiver_consensus_1551657_1550896, gnl_DSMZ_unitig_0_quiver_consensus_1924343_1925011, gnl_DSMZ_unitig_0_quiver_consensus_1556976_1558484, gnl_DSMZ_unitig_0_quiver_consensus_2179670_2181211